AGORA2 Salmonella enterica subsp enterica serovar Paratyphi A str GXS2268: Vitamin B6 metabolism
Organism: Salmonella enterica subsp enterica serovar Paratyphi A str GXS2268
13 reactions and 12 genes.

1. pyridoxine 5-phosphate synthase (PDX5PSYN), EC 2.6.99.2
   3-Amino-2-oxopropyl phosphate + 1-deoxy-D-xylulose 5-phosphate → 2 H2O + H+ + Pyridoxine 5-phosphate + phosphate  (cytosol)
   Genes: 1072568.3.241.peg

2. Pyridoxine 5-Phosphate Oxidase (PDX5PO), EC 1.4.3.5
   O2 + Pyridoxine 5-phosphate → Hydrogen peroxide + Pyridoxal 5-phosphate  (cytosol)
   Genes: 1072568.3.1441.peg

3. Pyridoxal 5-Phosphate Phosphatase (PYDXPP), EC 3.1.3.74
   H2O + Pyridoxal 5-phosphate → phosphate + Pyridoxal  (cytosol)
   Genes: 1072568.3.2043_16.peg

4. Pyridoxal Kinase (PYDXK), EC 2.7.1.35
   ATP + Pyridoxal → ADP + H+ + Pyridoxal 5-phosphate  (cytosol)
   Genes: 1072568.3.1439_11.peg or 1072568.3.399_11.peg

5. pyridoxine 5-phosphate oxidase (anaerboic (PDX5PO2), EC 1.4.3.5
   NAD+ + Pyridoxine 5-phosphate → H+ + NADH + Pyridoxal 5-phosphate  (cytosol)

6. Erythronate 4-phosphate (4per) dehydrogenase (PERD), EC 1.1.1.290
   4-Phospho-D-erythronate + NAD+ ⇌ H+ + NADH + 2-Oxo-3-hydroxy-4-phosphobutanoate  (cytosol)
   Genes: 1072568.3.468_3.peg

7. O-Phospho-4-hydroxy-L-threonine:2-oxoglutarate aminotransferase (OHPBAT), EC 2.6.1.52
   L-glutamate + 2-Oxo-3-hydroxy-4-phosphobutanoate ⇌ 2-Oxoglutarate + O-Phospho-4-hydroxy-L-threonine  (cytosol)
   Genes: 1072568.3.1884.peg

8. 4-Hydroxy-L-threonine synthase (4HTHRS), EC 4.2.3.1
   H2O + O-Phospho-4-hydroxy-L-threonine → 4-Hydroxy-L-threonine + phosphate  (cytosol)
   Genes: GXSPA_RS26610

9. NAD-dependent threonine 4-phosphate dehydrogenase (PHTHRDH), EC 1.1.1.262
   NAD+ + O-Phospho-4-hydroxy-L-threonine ⇌ 2-Amino-3-oxo-4-phosphonooxybutyrate + H+ + NADH  (cytosol)
   Genes: 1072568.3.37_6.peg

10. Pyridoxine biosynthesis glutamine amidotransferase (PLPS), EC 2.4.2.-
   Glyceraldehyde 3-phosphate + L-glutamine + D-ribulose 5-phosphate(2-) → L-glutamate + 3 H2O + H+ + phosphate + Pyridoxal 5-phosphate  (cytosol)

11. Pyridoxamine Kinase (PYDAMK), EC 2.7.1.35
   ATP + Pyridoxamine → ADP + H+ + Pyridoxamine 5-phosphate  (cytosol)
   Genes: GXSPA_RS13110 or GXSPA_RS08845

12. Pyridoxamine 5-Phosphate Oxidase (PYAM5POr), EC 1.4.3.5
   H2O + O2 + Pyridoxamine 5-phosphate → Hydrogen peroxide + Ammonium + Pyridoxal 5-phosphate  (cytosol)
   Genes: GXSPA_RS13120

13. Pyridoxine Kinase (PYDXNK), EC 2.7.1.35
   ATP + Pyridoxine → ADP + H+ + Pyridoxine 5-phosphate  (cytosol)
   Genes: GXSPA_RS08845 or GXSPA_RS13110